One subsystem of AGORA2 Helicobacter pylori 2018, a genome-scale metabolic model of Helicobacter pylori 2018, version 2.01: 11 reactions and 12 genes.
Reactions are grouped by the subsystem they have in other AGORA2 strains.

1. 3,4-Dihydroxy-2-butanone-4-phosphate synthase, EC 4.1.99.12
   D-ribulose 5-phosphate(2-) → 3,4-dihydroxy-2-butanone 4-phosphate + Formate + proton  (cytoplasm)
   Genes: 985080.3.812_6.peg

2. riboflavin synthase, EC 2.5.1.9
   4-(1-D-Ribitylamino)-5-aminouracil + 3,4-dihydroxy-2-butanone 4-phosphate → 6,7-Dimethyl-8-(1-D-ribityl)lumazine + 2 Water + hydrogenphosphate  (cytoplasm)
   Genes: 985080.3.2_8.peg

3. riboflavin synthase, EC 2.5.1.9
   2 6,7-Dimethyl-8-(1-D-ribityl)lumazine → 4-(1-D-Ribitylamino)-5-aminouracil + Riboflavin  (cytoplasm)
   Genes: 985080.3.1590_10.peg

4. Riboflavin Kinase, EC 2.7.1.26
   ATP + Riboflavin → ADP + FMN + proton  (cytoplasm)
   Genes: 985080.3.373_17_19.peg

5. FMN Adenylyltransferase, EC 2.7.7.2
   ATP + FMN + proton → Flavin adenine dinucleotide oxidized + Diphosphate  (cytoplasm)
   Genes: 985080.3.373_17_19.peg

6. diaminohydroxyphosphoribosylaminopryrimidine deaminase (25drapp), EC 3.5.4.26
   2,5-Diamino-6-(ribosylamino)-4-(3H)-pyrimidinone 5-phosphate + Water + proton → 5-Amino-6-(5-phosphoribosylamino)uracil + Ammonium  (cytoplasm)
   Genes: 985080.3."1492_2_5.peg or 985080.3.283_4".peg

7. 5-amino-6-(5-phosphoribosylamino)uracil reductase, EC 1.1.1.193
   5-Amino-6-(5-phosphoribosylamino)uracil + proton + Nicotinamide adenine dinucleotide phosphate - reduced → 5-Amino-6-(5-phosphoribitylamino)uracil + Nicotinamide adenine dinucleotide phosphate  (cytoplasm)
   Genes: 985080.3.1492_2_5.peg

8. Ferroxidase, EC 1.16.3.1
   4 Fe2+ + 4 proton + O2 → 4 Fe3+ + 2 Water  (cytoplasm)
   Genes: HP2018_RS01230

9. GTP cyclohydrolase II, EC 3.5.4.25
   GTP + 3 Water → 2,5-Diamino-6-hydroxy-4-(5-phosphoribosylamino)-pyrimidine + Formate + 2 proton + Diphosphate  (cytoplasm)
   Genes: 985080.3."810.peg or 985080.3.812_6".peg

10. diaminohydroxyphosphoribosylaminopyrimidine deaminase, EC 3.5.4.26
   2,5-Diamino-6-hydroxy-4-(5-phosphoribosylamino)-pyrimidine + Water + proton → 5-Amino-6-(5-phosphoribosylamino)uracil + Ammonium  (cytoplasm)
   Genes: HP2018_RS07095 and HP2018_RS07095

11. GTP diphosphokinase, EC 2.7.6.5
   ATP + GTP → AMP + Guanosine 3-diphosphate 5-triphosphate + proton  (cytoplasm)
   Genes: HP2018_RS03695

Genes: 985080.3.1492_2_5.peg, 985080.3.812_6.peg, HP2018_RS07095, 985080.3."1492_2_5.peg, 985080.3.283_4".peg, HP2018_RS01230, 985080.3.373_17_19.peg, 985080.3."810.peg, 985080.3.812_6".peg, HP2018_RS03695, 985080.3.2_8.peg, 985080.3.1590_10.peg

Subsystem: Vitamin B2 metabolism